Lactobacillus johnsonii strain 117c (Tjmoutinho/Lactobacillus): One carbon pool by folate
Organism: Lactobacillus johnsonii
8 reactions and 7 genes.
The model file names no subsystems; reactions are grouped by the subsystem or pathway that their identifiers have in BiGG, VMH, KEGG or MetaCyc, so a group may be only a fragment of its pathway.

1. 5,10-methylenetetrahydrofolate:NADP+ oxidoreductase (rxn00907_c), EC 1.5.1.5
   NADP + 5-10-Methylenetetrahydrofolate <=> NADPH + 5-10-Methenyltetrahydrofolate  (cytosol)
   Genes: (33959_._335_._peg_._153 or 33959_._335_._peg_._880) and (33959_._335_._peg_._153 or 33959_._335_._peg_._880)

2. 5,10-Methenyltetrahydrofolate 5-hydrolase(decyclizing) (rxn01211_c), EC 3.5.4.9
   H2O + 5-10-Methenyltetrahydrofolate <=> H+ + 10-Formyltetrahydrofolate  (cytosol)
   Genes: 33959_._335_._peg_._481 or ((33959_._335_._peg_._153 or 33959_._335_._peg_._880) and (33959_._335_._peg_._153 or 33959_._335_._peg_._880))

3. Formate:tetrahydrofolate ligase (ADP-forming) (rxn00690_c), EC 6.3.4.3
   ATP + Formate + Tetrahydrofolate <=> ADP + Phosphate + 10-Formyltetrahydrofolate  (cytosol)
   Genes: 33959_._335_._peg_._481

4. 5-Formyltetrahydrofolate:L-glutamate N-formiminotransferase (rxn02283_c), EC 2.1.2.5
   L-Glutamate + 5-Formyltetrahydrofolate <=> H+ + Tetrahydrofolate + N-Formyl-L-glutamate  (cytosol)
   Genes: 33959_._335_._peg_._143

5. 5,6,7,8-Tetrahydrofolate:NADP+ oxidoreductase (rxn00686_c), EC 1.5.1.3
   NADP + Tetrahydrofolate <=> NADPH + H+ + Dihydrofolate  (cytosol)
   Genes: 33959_._335_._peg_._217 or 33959_._335_._peg_._935

6. Dihydrofolate:NADP+ oxidoreductase (rxn01602_c), EC 1.5.1.3
   NADP + Dihydrofolate <=> NADPH + H+ + Folate  (cytosol)
   Genes: 33959_._335_._peg_._217 or 33959_._335_._peg_._935

7. 5-Formyltetrahydrofolate cyclo-ligase (ADP-forming) (rxn01653_c), EC 6.3.3.2
   ATP + 5-Formyltetrahydrofolate => ADP + Phosphate + 5-10-Methenyltetrahydrofolate  (cytosol)
   Genes: 33959_._335_._peg_._1335

8. 5-methyltetrahydrofolate:NADP+ oxidoreductase (rxn00910_c), EC 1.5.1.20
   NADPH + H+ + 5-10-Methylenetetrahydrofolate => NADP + 5-Methyltetrahydrofolate  (cytosol)

Genes: 33959_._335_._peg_._153, 33959_._335_._peg_._880, 33959_._335_._peg_._143, 33959_._335_._peg_._481, 33959_._335_._peg_._1335, 33959_._335_._peg_._217, 33959_._335_._peg_._935